AGORA2 Clostridiaceae nov ERR2221361: Lysine metabolism
Organism: Clostridiaceae nov ERR2221361
8 reactions and 9 genes.

1. Acetyl-L,L-diaminopimelate aminotransferase, EC 2.6.1.-
   2-Oxoglutarate + N6-Acetyl-LL-2,6-diaminoheptanedioate <=> N Acetyl L 2 amino 6 oxopimelate + L-glutamate  (cytosol)
   Genes: ERR2221361.contigs.RAST.CDS.2811

2. N-acetyl-L,L-diaminopimelate deacetylase irreversible
   H2O + N6-Acetyl-LL-2,6-diaminoheptanedioate => LL-2,6-Diaminoheptanedioate + Acetate  (cytosol)
   Genes: ERR2221361.contigs.RAST.CDS.1927

3. diaminopimelate epimerase, EC 5.1.1.7
   LL-2,6-Diaminoheptanedioate <=> meso-2,6-Diaminoheptanedioate  (cytosol)
   Genes: ERR2221361.contigs.RAST.CDS.2220

4. diaminopimelate decarboxylase, EC 4.1.1.20
   meso-2,6-Diaminoheptanedioate + H+ => CO2 + L-lysine  (cytosol)
   Genes: ERR2221361.contigs.RAST.CDS.597 or ERR2221361.contigs.RAST.CDS.1533

5. Lysine 2,3-aminomutase (EC 5.4.3.2)
   L-lysine <=> (3S)-3,6-Diaminohexanoate  (cytosol)
   Genes: ERR2221361.contigs.RAST.CDS.494

6. (3S)-3,6-Diaminohexanoate 5,6-aminomutase, EC 5.4.3.3
   (3S)-3,6-Diaminohexanoate <=> (3S,5S)-3,5-Diaminocaproate  (cytosol)
   Genes: ERR2221361.contigs.RAST.CDS.490 or ERR2221361.contigs.RAST.CDS.491

7. lysine decarboxylase, EC 4.1.1.18
   H+ + L-lysine => 1,5-Diaminopentane + CO2  (cytosol)
   Genes: ERR2221361.contigs.RAST.CDS.2778

8. L-2-Amino-6-oxopimelate conversion to 2,3,4,5-Tetrahydrodipicolinate (spontaneous)
   L-2-Amino-6-oxopimelate => H2O + H+ + 2,3,4,5-Tetrahydrodipicolinate  (cytosol)

Genes: ERR2221361.contigs.RAST.CDS.490, ERR2221361.contigs.RAST.CDS.491, ERR2221361.contigs.RAST.CDS.2811, ERR2221361.contigs.RAST.CDS.1927, ERR2221361.contigs.RAST.CDS.597, ERR2221361.contigs.RAST.CDS.1533, ERR2221361.contigs.RAST.CDS.2220, ERR2221361.contigs.RAST.CDS.494, ERR2221361.contigs.RAST.CDS.2778